Cardiolipin Biosynthesis CL(22:6(4Z,7Z,10Z,13Z,16Z,19Z)/18:1(9Z)/20:3(11Z,14Z,17Z)/18:1(9Z)) (SMP0323265)

Organism: Mus musculus
Category: Metabolite Pathway / Metabolic

Description
Cardiolipin (CL) is an important component of the inner mitochondrial membrane where it constitutes about 20% of the total lipid composition. It is essential for the optimal function of numerous enzymes that are involved in mitochondrial energy metabolism (Wikipedia). Cardiolipin biosynthesis occurs mainly in the mitochondria, but there also exists an alternative synthesis route for CDP-diacylglycerol that takes place in the endoplasmic reticulum. This second route may supplement this pathway. All membrane-localized enzymes are coloured dark green in the image. First, dihydroxyacetone phosphate (or glycerone phosphate) from glycolysis is used by the cytosolic enzyme glycerol-3-phosphate dehydrogenase [NAD(+)] to synthesize sn-glycerol 3-phosphate. Second, the mitochondrial outer membrane enzyme glycerol-3-phosphate acyltransferase esterifies an acyl-group to the sn-1 position of sn-glycerol 3-phosphate to form 1-acyl-sn-glycerol 3-phosphate (lysophosphatidic acid or LPA). Third, the enzyme 1-acyl-sn-glycerol-3-phosphate acyltransferase converts LPA into phosphatidic acid (PA or 1,2-diacyl-sn-glycerol 3-phosphate) by esterifying an acyl-group to the sn-2 position of the glycerol backbone. PA is then transferred to the inner mitochondrial membrane to continue cardiolipin synthesis. Fourth, magnesium-dependent phosphatidate cytidylyltransferase catalyzes the conversion of PA into CDP-diacylglycerol. Fifth, CDP-diacylglycerol--glycerol-3-phosphate 3-phosphatidyltransferase synthesizes phosphatidylglycerophosphate (PGP). Sixth, phosphatidylglycerophosphatase and protein-tyrosine phosphatase dephosphorylates PGP to form phosphatidylglycerol (PG). Last, cardiolipin synthase catalyzes the synthesis of cardiolipin by transferring a phosphatidyl group from a second CDP-diacylglycerol to PG. It requires a divalent metal cation cofactor.

Proteins
Glycerol-3-phosphate dehydrogenase [NAD(+)], cytoplasmic (Gpd1, P13707); Glycerol-3-phosphate dehydrogenase [NAD(+)], cytoplasmic (Gpd1, Q5DTS5); 1-Acyl-sn-glycerol-3-phosphate acyltransferase epsilon (Agpat5, Q9D1E8); 1-acyl-sn-glycerol-3-phosphate acyltransferase epsilon (Agpat5, Q8CGN6); Phosphatidate cytidylyltransferase 2 (Cds2, Q99L43); Phosphatidate cytidylyltransferase 2 (Cds2, Q6NSU1); CDP-diacylglycerol--glycerol-3-phosphate 3-phosphatidyltransferase, mitochondrial (Pgs1, Q8BHF7); CDP-diacylglycerol--glycerol-3-phosphate 3-phosphatidyltransferase, mitochondrial (Pgs1, Q8R4R7); Phosphatidylglycerophosphatase and protein-tyrosine phosphatase 1 (Ptpmt1, Q66GT5); Phosphatidylglycerophosphatase and protein-tyrosine phosphatase 1 (Ptpmt1, Q9D622); Glycerol-3-phosphate acyltransferase; Cardiolipin synthase

Genes in the diagram
Gpam, Crls1

Metabolites
CDP-DG(22:6(4Z,7Z,10Z,13Z,16Z,19Z)/18:1(9Z)); Coenzyme A; Cytidine monophosphate; Cytidine triphosphate; Dihydroxyacetone phosphate; Docosahexaenoyl-CoA; Glycerol 3-phosphate; Hydrogen Ion; LysoPA(22:6(4Z,7Z,10Z,13Z,16Z,19Z)/0:0); NAD; NADH; Oleoyl-CoA; PA(22:6(4Z,7Z,10Z,13Z,16Z,19Z)/18:1(9Z)); PG(16:0/16:0); PGP(22:6(4Z,7Z,10Z,13Z,16Z,19Z)/18:1(9Z)); Phosphate; Pyrophosphate; Water

Reactions among these elements
1. Dihydroxyacetone phosphate + NADH => Glycerol 3-phosphate + NAD; catalysed by Glycerol-3-phosphate dehydrogenase [NAD(+)], cytoplasmic (Gpd1)
2. Docosahexaenoyl-CoA + Glycerol 3-phosphate => Coenzyme A + LysoPA(22:6(4Z,7Z,10Z,13Z,16Z,19Z)/0:0); catalysed by Glycerol-3-phosphate acyltransferase (Gpam)
3. LysoPA(22:6(4Z,7Z,10Z,13Z,16Z,19Z)/0:0) + Oleoyl-CoA => PA(22:6(4Z,7Z,10Z,13Z,16Z,19Z)/18:1(9Z)) + Coenzyme A; catalysed by 1-Acyl-sn-glycerol-3-phosphate acyltransferase epsilon (Agpat5)
4. Cytidine triphosphate + PA(22:6(4Z,7Z,10Z,13Z,16Z,19Z)/18:1(9Z)) => Pyrophosphate + CDP-DG(22:6(4Z,7Z,10Z,13Z,16Z,19Z)/18:1(9Z)); catalysed by Phosphatidate cytidylyltransferase 2 (Cds2)
5. CDP-DG(22:6(4Z,7Z,10Z,13Z,16Z,19Z)/18:1(9Z)) + Glycerol 3-phosphate => PGP(22:6(4Z,7Z,10Z,13Z,16Z,19Z)/18:1(9Z)) + Cytidine monophosphate; catalysed by CDP-diacylglycerol--glycerol-3-phosphate 3-phosphatidyltransferase, mitochondrial (Pgs1)

References
PMID 3027100, PMID 3755721, PMID 3015943, PMID 1721057, PMID 16682971, PMID 16141072